JX_bin_23_pep (JianfengLiu1/Biohydrogen_GEMs_iMeta), a genome-scale metabolic model of an organism or community that the file does not name: subsystems with one or two reactions
The model file names no subsystems; reactions are grouped by the subsystem or pathway that their identifiers have in BiGG, VMH, KEGG or MetaCyc, so a group may be only a fragment of its pathway.

1 2 Propanediol Catabolism
- (R)-Propane-1,2-diol => H2O + Propanal in the cytosol. R Propane 1 2 diol dehydratase, no gene assigned.

Central Metabolism
- 3-Hydroxypropanal + H+ + NADH <=> 1,3-Propanediol + NAD+ in the cytosol. 1,3-propanediol dehydrogenase (EC 1.1.1.202), no gene assigned.
- Butanoyl-CoA <=> Isobutyryl-CoA in the cytosol. Isobutyryl-CoA mutase (EC 5.4.99.13), no gene assigned.

Alternate Carbon
- H+ + L-Lactaldehyde + NADPH <=> 1,3-Propanediol + NADP+ in the cytosol. 1,3-propanediol dehydrogenase, encoded by JX_bin_23_GM000110.
- D-Mannose <=> D-Glucose in the cytosol. Manose epimerase, no gene assigned.

Propanoate metabolism
- ATP + CoA + Propionate (n-C3:0) => AMP + Propanoyl-CoA + Diphosphate in the cytosol. Acetyl-CoA synthase (propionate) (EC 6.2.1.17), encoded by JX_bin_23_GM000736.

Alternate Carbon, Butanediol Metabolism
- R Acetoin + CoA + NAD+ => Acetaldehyde + Acetyl-CoA + H+ + NADH in the cytosol. Acetoin dehydrogenase, encoded by JX_bin_23_GM001137.

Coenzymes and prosthetic groups
- 5-amino-1-(5-phospho-D-ribosyl)imidazole + H2O => 4-Amino-5-hydroxymethyl-2-methylpyrimidine + Glycolaldehyde + 0.5 O2 + Phosphate in the cytosol. 4 amino 5 hydroxymethyl 2 methylpyrimidine synthetase, encoded by JX_bin_23_GM000266.

IMP Biosynthesis
- 5-amino-1-(5-phospho-D-ribosyl)imidazole + CO2 <=> 5-amino-1-(5-phospho-D-ribosyl)imidazole-4-carboxylate + H+ in the cytosol. Phosphoribosylaminoimidazole carboxylase (EC 4.1.1.21), no gene assigned.

Methylglyoxal Metabolism
- Dihydroxyacetone phosphate => Methylglyoxal + Phosphate in the cytosol. Methylglyoxal synthase (EC 4.2.3.3), encoded by JX_bin_23_GM000298 (can also be spontaneous).
- H+ + Methylglyoxal + NADPH => Acetol cytosol + NADP+ in the cytosol. Aldose reductase (methylglyoxal) (EC 1.1.1.-), encoded by JX_bin_23_GM001071.

Ubiquinone and other terpenoid-quinone biosynthesis
- 2-Demethylmenaquinol 8 + S-Adenosyl-L-methionine => S-Adenosyl-L-homocysteine + 3 H+ + Menaquinone 8 in the cytosol. AMMQLT8_2, no gene assigned.

Starch and sucrose metabolism
- Cellobiose + H2O <=> 2 D-Glucose in the cytosol. Beta-glucosidase (EC 3.2.1.21, 3.2.1.74), encoded by JX_bin_23_GM000730 or JX_bin_23_GM001149.
- H2O + Maltose => 2 D-Glucose in the cytosol. Alpha glucosidase (EC 3.2.1.20), encoded by JX_bin_23_GM000769.

Cellulose Metabolism
- Cellobiose + Phosphate <=> D-Glucose 1-phosphate + D-Glucose in the cytosol. Cellobiose phosphorylase (EC 2.4.1.20), encoded by JX_bin_23_GM001065.

Iron uptake and metabolism
- Carboxymycobactin T (R=8 carbon, final carbon is carboxyl group) + Iron (Fe3+) => Iron(III) chelated carboxymycobactin T (R=8 carbon, final carbon is carboxyl group) in the extracellular space. Carboxymycobactin Fe loading reaction  spontaneous, spontaneous (no gene).
- Iron (Fe3+) + Pyoverdine P putida specific <=> Ferrypyoverdine P putida KT2440 specific in the extracellular space. Ferripyoverdine complex formation  P putida KT2440 specific, spontaneous (no gene).

Sulfur metabolism
- Reduced FMN + O2 + Taurine => Aminoacetaldehyde + FMN C17H19N4O9P + H2O + H+ + Sulfite in the cytosol. FMNH2 dependent monooxygenase, no gene assigned.
- Adenosine 5'-phosphosulfate + Reduced thioredoxin => AMP + 2 H+ + Sulfite + Oxidized thioredoxin in the cytosol. Adenosine 5'-phosphosulfate reductase; (EC 1.8.4.10), no gene assigned.

One carbon pool by folate
- N1-(5-Phospho-D-ribosyl)glycinamide + H2O + 5,10-Methenyltetrahydrofolate => N2-Formyl-N1-(5-phospho-D-ribosyl)glycinamide + 2 H+ + 5,6,7,8-Tetrahydrofolate in the cytosol. FGFT_1, encoded by JX_bin_23_GM000915.
- S Aminomethyldihydrolipoylprotein CH6NS2X + 5,6,7,8-Tetrahydrofolate => Dihydrolipolprotein H2S2X + 5,10-Methylenetetrahydrofolate + Ammonium in the cytosol. Glycine cleavage complex (EC 2.1.2.10), encoded by JX_bin_23_GM000031 or JX_bin_23_GM000692.

Glycine, serine and threonine metabolism
- Glycine + H+ + Lipoylprotein S2X => S Aminomethyldihydrolipoylprotein CH6NS2X + CO2 in the cytosol. Glycine-cleavage complex (EC 1.4.4.2), encoded by (JX_bin_23_GM000031 and JX_bin_23_GM000689) or (JX_bin_23_GM000031 and JX_bin_23_GM000032 and JX_bin_23_GM000689).
- 2-Oxobutanoate + CoA + NAD+ => CO2 + NADH + Propanoyl-CoA in the cytosol. 2-Oxobutanoate dehydrogenase, cytosolic, encoded by JX_bin_23_GM001137.

Glucan Metabolism
- Beta-1,3/1,4-glucan (Barley, n=4, Glc beta1->3,4 Glc) + 3 H2O => 4 D-Glucose in the cytosol. Glucan hydrolysis by beta-1,4- and beta-1,3 glucosidase, encoded by JX_bin_23_GM000730 or JX_bin_23_GM001149 or JX_bin_23_GM001316.
- Beta-1,3/1,4-glucan (Barley, n=6, Glc beta1->3,4 Glc) + 5 H2O => 6 D-Glucose in the cytosol. Glucan hydrolysis by beta-1,4- and beta-1,3 glucosidase, encoded by JX_bin_23_GM000730 or JX_bin_23_GM001149 or JX_bin_23_GM001316.

Carbohydrate Metabolism
- Alpha D-glucose <=> D-Glucose in the cytosol. Aldose 1-epimerase (EC 5.1.3.3), encoded by JX_bin_23_GM000125.
- ATP + D-Fructose => ADP + D-Fructose 6-phosphate + H+ in the cytosol. Hexokinase (D-fructose:ATP), encoded by JX_bin_23_GM000476.

Nitrite metabolism
- 2 H+ + Hydroxylamine + NADH <=> H2O + NAD+ + Ammonium in the cytosol. Hydroxylamine reductase (EC 1.7.1.10, 1.7.99.1), encoded by JX_bin_23_GM000228.

Inorganic polyphosphates metabolism
- H2O + Diphosphate => 2 Phosphate + H+ in the cytosol. Inorganic diphosphatase, encoded by JX_bin_23_GM000475.

Amino acid metabolism: Valine, Leucine and Isoleucine biosynthesis
- (S)-2-Aceto-2-hydroxybutanoate => (R)-3-Hydroxy-3-methyl-2-oxopentanoate in the cytosol. Ketol-acid reductoisomerase, encoded by JX_bin_23_GM000462.
- (R)-3-Hydroxy-3-methyl-2-oxopentanoate + H+ + NADPH => (R)-2,3-Dihydroxy-3-methylpentanoate + NADP+ in the cytosol. Ketol-acid reductoisomerase, (R)-2,3-Dihydroxy-3-methylpentanoate forming, encoded by JX_bin_23_GM000462.

Lipids
- Acetyl-CoA + 17 H+ + 6 Malonyl CoA + 12 NADPH => 6 CO2 + 7 CoA + 5 H2O + 12 NADP+ + Tetradecanoate (n-C14:0) in the cytosol. B-ketoacyl synthetase (n-C14:0) (EC 2.3.1.41), encoded by (JX_bin_23_GM000250 and JX_bin_23_GM000251 and JX_bin_23_GM000303) or (JX_bin_23_GM000249 and JX_bin_23_GM000250 and JX_bin_23_GM000251 and JX_bin_23_GM000924).

Fatty acid elongation
- Acetyl-CoA + 20 H+ + 7 Malonyl CoA + 14 NADPH => 7 CO2 + 8 CoA + 6 H2O + Hexadecanoate (n-C16:0) + 14 NADP+ in the cytosol. B-ketoacyl synthetase (palmitate, n-C16:0) (EC 2.3.1.41, 2.3.1.85), encoded by (JX_bin_23_GM000250 and JX_bin_23_GM000251 and JX_bin_23_GM000303) or (JX_bin_23_GM000250 and JX_bin_23_GM000251 and JX_bin_23_GM000924).

Laminarine Metabolism
- H2O + Laminaribiose => 2 D-Glucose in the cytosol. Laminaribiase, encoded by JX_bin_23_GM000730 or JX_bin_23_GM001149.

Terpenoid backbone biosynthesis
- 2-C-methyl-D-erythritol 2,4-cyclodiphosphate + Reduced ferredoxin + H+ <=> Oxidized ferredoxin + 1-hydroxy-2-methyl-2-(E)-butenyl 4-diphosphate + H2O in the cytosol. MECDPDH4E, encoded by JX_bin_23_GM001289.

Cysteine and methionine metabolism
- L-Methionine <=> D-Methionine in the cytosol. METRR, no gene assigned.

Oxidoreduction of electron transfer metabolites
- 4.5 H+ [cytosol] + NADH [cytosol] + Ubiquinone-8 [cytosol] => 3.5 H+ [extracellular space] + NAD+ [cytosol] + Ubiquinol-8 [cytosol]. NADH dehydrogenase (ubiquinone-8 & 3.5 protons) (EC 1.6.5.3), encoded by JX_bin_23_GM001115 and JX_bin_23_GM001118 and JX_bin_23_GM001119.

Other
- H+ + Ammonia <=> Ammonium in the cytosol. Ammomnium proton dissociation, spontaneous (no gene).

Biomass and maintenance functions
- ATP + H2O => ADP + H+ + Phosphate in the cytosol. Nucleoside-triphosphatase (ATP) (EC 3.6.1.15, 3.6.1.3, 3.6.1.5, 3.6.1.8, 3.6.3.1, 3.6.3.10, 3.6.3.11, 3.6.3.12, 3.6.3.14, 3.6.3.15, 3.6.3.16, 3.6.3.17, 3.6.3.18, 3.6.3.19, 3.6.3.2, 3.6.3.20, 3.6.3.21, 3.6.3.22, 3.6.3.23, 3.6.3.24, 3.6.3.25, 3.6.3.26, 3.6.3.27, 3.6.3.28, 3.6.3.29, 3.6.3.3, 3.6.3.30, 3.6.3.31, 3.6.3.32, 3.6.3.33, 3.6.3.34, 3.6.3.35, 3.6.3.36, 3.6.3.37, 3.6.3.38, 3.6.3.39, 3.6.3.4, 3.6.3.40, 3.6.3.41, 3.6.3.42, 3.6.3.43, 3.6.3.44, 3.6.3.46, 3.6.3.47, 3.6.3.48, 3.6.3.49, 3.6.3.5, 3.6.3.50, 3.6.3.51, 3.6.3.52, 3.6.3.53, 3.6.3.54, 3.6.3.6, 3.6.3.7, 3.6.3.8, 3.6.3.9, 3.6.4.1, 3.6.4.10, 3.6.4.11, 3.6.4.12, 3.6.4.13, 3.6.4.2, 3.6.4.3, 3.6.4.4, 3.6.4.5, 3.6.4.6, 3.6.4.7, 3.6.4.8, 3.6.4.9), encoded by JX_bin_23_GM000826.
- ATP + H2O => ADP + H+ + Phosphate in the cytosol. ATP maintenance requirement (EC 3.6.1.15, 3.6.1.3, 3.6.1.5), no gene assigned.

Nitrogen metabolism
- 2 H+ [periplasm] + 3 Menaquinol 8 [cytosol] + Nitrite [periplasm] => 2 H2O [periplasm] + 3 Menaquinone 8 [cytosol] + Ammonium [periplasm]. Nitrite Reductase (Menaquinole-8, periplasm), no gene assigned.

Valine, leucine and isoleucine degradation
- 4-Methyl-2-oxopentanoate + CoA + NAD+ <=> CO2 + Isovaleryl-CoA + NADH in the cytosol. 2-oxoisovalerate dehydrogenase (acylating; 4-methyl-2-oxopentaoate) (EC 1.2.1.25), encoded by JX_bin_23_GM001137.
- 3-Methyl-2-oxobutanoate + CoA + NAD+ => CO2 + Isobutyryl-CoA + NADH in the cytosol. 2-oxoisovalerate dehydrogenase (acylating; 3-methyl-2-oxobutanoate) (EC 1.2.1.25), encoded by JX_bin_23_GM001137.

TCA cycle
- ATP + Bicarbonate + Pyruvate => ADP + H+ + Oxaloacetate + Phosphate in the cytosol. Pyruvate carboxylase (EC 6.4.1.1), encoded by JX_bin_23_GM000021.
- Dihydrolipoamide + NAD+ => H+ + Lipoamide + NADH in the cytosol. Pyruvate dehydrogenase (dihydrolipoamide dehydrogenase) reversible (EC 1.8.1.4), encoded by JX_bin_23_GM001137.

Nucleotides and nucleic acids
- ATP + N2-Formyl-N1-(5-phospho-D-ribosyl)glycinamide + L-Glutamine + H2O => ADP + 2-(Formamido)-N1-(5-phospho-D-ribosyl)acetamidine + L-Glutamate + 2 H+ + Phosphate in the cytosol. Phosphoribosylformylglycinamidine synthase (EC 6.3.5.3), no gene assigned.
- ATP + 2-(Formamido)-N1-(5-phospho-D-ribosyl)acetamidine => ADP + 5-amino-1-(5-phospho-D-ribosyl)imidazole + H+ + Phosphate in the cytosol. Phosphoribosylaminoimidazole synthetase (EC 6.3.3.1), encoded by JX_bin_23_GM000914.

PHAs Metabolism
- 3-Oxododecanoyl-CoA + H+ + NADPH <=> (R)-3-Hydroxydodecanoyl-CoA + NADP+ in the cytosol. R  Hydroxyacyl CoANADP oxidoreductase, no gene assigned.
- (R)-3-Hydroxydodecanoyl-CoA <=> Trans-Dodec-2-enoyl-CoA + H2O in the cytosol. 3 hydroxyacyl Coa dehydratase   3R  3 hydroxydodecanoyl CoA, no gene assigned.

Thiamine metabolism
- H2O + Thiamin monophosphate => Phosphate + Thiamin in the cytosol. Thiamin phosphatase (EC 3.1.3.2), no gene assigned.
- H2O + Thiamin => 4-Amino-5-hydroxymethyl-2-methylpyrimidine + 4-Methyl-5-(2-hydroxyethyl)-thiazole + H+ in the cytosol. Thiaminase (EC 3.5.99.2), no gene assigned.

Tryptophan metabolism
- 2-Oxoglutarate + L-Tryptophan <=> L-Glutamate + Indolepyruvate in the cytosol. Tryptophan transaminase (EC 2.6.1.27), encoded by JX_bin_23_GM000926.

Aminosugar metabolism
- H2O + UDP-N-acetyl-D-glucosamine <=> N-Acetyl-D-mannosamine + H+ + UDP in the cytosol. UDP-N-acetyl-D-glucosamine 2-epimerase (Hydrolysis) (EC 3.2.1.183, 5.1.3.14, 5.1.3.7), no gene assigned.

Cell Wall/Membrane/Envelope Metabolism
- Phosphoenolpyruvate + UDP-N-acetyl-D-glucosamine => Phosphate + UDP-N-acetyl-3-O-(1-carboxyvinyl)-D-glucosamine in the cytosol. UDP-N-acetylglucosamine 1-carboxyvinyltransferase, encoded by JX_bin_23_GM000684.

Amino sugar and nucleotide sugar metabolism
- H+ + NADH + UDP-N-acetyl-3-O-(1-carboxyvinyl)-D-glucosamine => NAD+ + UDP-N-acetylmuramate in the cytosol. UAGHD, encoded by JX_bin_23_GM000537.

Xylan Metabolism
- 2 H2O + Xylotriose <=> 3 D-Xylose in the cytosol. Exo-xylosidase, encoded by JX_bin_23_GM000730 or JX_bin_23_GM001149.
- H2O + Xylobiose <=> 2 D-Xylose in the cytosol. Exo-xylosidase, encoded by JX_bin_23_GM000730 or JX_bin_23_GM001149.

Channel-type facilitator
- Zinc [extracellular space] => Zinc [cytosol]. Cation Diffusion Facilitator (Cdf) Tcdb:2.A.4.2.3, encoded by JX_bin_23_GM000521 or JX_bin_23_GM001089 or JX_bin_23_GM001184.

Energy Metabolism
- Ferredoxin (reduced form 4:2) + H+ + NADH + 2 NADP+ <=> Ferredoxin (oxidized form 4:2) + NAD+ + 2 NADPH in the cytosol. Ferredoxin : nadp reductase, no gene assigned.

Riboflavin metabolism
- 5,6-Dimethylbenzimidazole + H2O + Ammonium + Nicotinate D-ribonucleotide + 3 O2 => 3 Formate + 5 H+ + Phosphate + Riboflavin C17H20N4O6 in the cytosol. Dimethylbenzimidazole-riboflavin conversion, no gene assigned.